One subsystem of AGORA2 Salmonella enterica subsp enterica serovar Agona str 56 O 08, a genome-scale metabolic model of Salmonella enterica subsp enterica serovar Agona str 56 O 08, version 2.01: 30 reactions and 54 genes.

- 5-Dehydro-D-gluconate + H+ + NADPH <=> D-gluconate + NADP+ in the cytosol. 5-dehydro-D-gluconate reductase (EC 1.1.1.69), encoded by (SA56_RS26580 or SA56_RS18815) or (WP_000998688.1 or WP_000125688.1). MetaNetX MNXR7181.
- Gluconolactone + H2O <=> D-gluconate + H+ in the cytosol. D-Glucono-1,5-lactone lactonohydrolase (EC 3.1.1.17), encoded by WP_000210991.1. MetaNetX MNXR5689.
- D-gluconate => 2-Dehydro-3-deoxy-D-gluconate + H2O in the cytosol. Gluconate dehydratase (EC 4.2.1.39), encoded by WP_001273722.1 or SA56_RS24585. MetaNetX MNXR7637.
- ATP + D-gluconate => 6-Phospho-D-gluconate + ADP + H+ in the cytosol. gluconokinase (EC 2.7.1.12), encoded by (SA56_RS13200 or WP_000108340.1 or SA56_RS26570) or (SA56_RS26570 or SA56_RS13200 or WP_000108340.1). Rhea 19436; KEGG R01737; MetaNetX MNXR100390.
- 6-Phospho-D-gluconate => 2-Dehydro-3-deoxy-D-gluconate 6-phosphate + H2O in the cytosol. 6-phosphogluconate dehydratase (EC 4.2.1.12), encoded by 1265629.3.2290_2.peg. MetaNetX MNXR1874.
- 2-Dehydro-3-deoxy-D-gluconate 6-phosphate => Glyceraldehyde 3-phosphate + Pyruvate in the cytosol. 2-dehydro-3-deoxy-phosphogluconate aldolase (EC 4.1.2.14), no gene assigned.
- Glyceraldehyde 3-phosphate + Sedoheptulose 7-phosphate <=> D-Erythrose 4-phosphate + D-Fructose 6-phosphate in the cytosol. Transaldolase (EC 2.2.1.2), encoded by 1265629.3.1701_41.peg or 1265629.3.1933_41.peg. KEGG R01827; MetaNetX MNXR104715.
- Sedoheptulose 1,7-bisphosphate <=> Dihydroxyacetone phosphate + D-Erythrose 4-phosphate in the cytosol. Sedoheptulose 1,7-bisphosphate D-glyceraldehyde-3-phosphate-lyase (EC 4.1.2.13), encoded by SA56_RS10885 or SA56_RS21360. MetaNetX MNXR2186.
- D-Erythrose 4-phosphate + D-xylulose 5-phosphate(2-) <=> D-Fructose 6-phosphate + Glyceraldehyde 3-phosphate in the cytosol. Transketolase (EC 2.2.1.1), encoded by 1265629.3.146_43.peg or 1265629.3.147_44.peg or 1265629.3.1702_42.peg or 1265629.3.931_42.peg. KEGG R01830; MetaNetX MNXR104869.
- H+ + Thiamine diphosphate + D-xylulose 5-phosphate(2-) <=> alpha,beta-Dihydroxyethyl-ThDP + Glyceraldehyde 3-phosphate in the cytosol. D-xylulose-5-phosphate:thiamin diphosphate glycolaldehydetransferase, encoded by WP_000006778.1.
- alpha-D-Ribose 5-phosphate + D-xylulose 5-phosphate(2-) <=> Glyceraldehyde 3-phosphate + Sedoheptulose 7-phosphate in the cytosol. Transketolase (EC 2.2.1.1), encoded by 1265629.3.146_43.peg or 1265629.3.147_44.peg or 1265629.3.1702_42.peg or 1265629.3.931_42.peg. MetaNetX MNXR104868.
- ATP + Sedoheptulose 7-phosphate => ADP + H+ + Sedoheptulose 1,7-bisphosphate in the cytosol. ATPSedoheptulose 7-phosphate 1-phosphotransferase (EC 2.7.1.11), encoded by SA56_RS23055. MetaNetX MNXR4174.
- 6-Phospho-D-gluconate + NADP+ => CO2 + NADPH + D-ribulose 5-phosphate(2-) in the cytosol. Phosphogluconate Dehydrogenase (EC 1.1.1.351, 1.1.1.44), encoded by 1265629.3.3345_18.peg. Rhea 10119; KEGG R01528; MetaNetX MNXR100389.
- D-ribulose 5-phosphate(2-) <=> D-xylulose 5-phosphate(2-) in the cytosol. Ribulose 5-Phosphate 3-Epimerase (EC 5.1.3.1), encoded by (WP_000816286.1 or SA56_RS23630 or SA56_RS26485) or (WP_001747576.1 or SA56_RS21640). KEGG R01529; MetaNetX MNXR104083.
- alpha-D-Ribose 5-phosphate <=> D-ribulose 5-phosphate(2-) in the cytosol. Ribose-5-Phosphate Isomerase (EC 5.3.1.6), encoded by SA56_RS10860 or WP_000189741.1. MetaNetX MNXR104084.
- ATP + 2-deoxy-D-ribose => 2-deoxy-D-ribose 5-phosphate(2-) + ADP + H+ in the cytosol. Deoxyribokinase (EC 2.7.1.15), encoded by SA56_RS24090 or WP_000350272.1 or WP_000844730.1 or WP_001520529.1 or SA56_RS25425. Rhea 30874; KEGG R02750; MetaNetX MNXR97781.
- 2-deoxy-D-ribose 5-phosphate(2-) => Acetaldehyde + Glyceraldehyde 3-phosphate in the cytosol. Deoxyribose-Phosphate Aldolase (EC 4.1.2.4), no gene assigned. Rhea 12824; KEGG R01066; MetaNetX MNXR97787.
- 2-Deoxy-D-ribose 1-phosphate <=> 2-deoxy-D-ribose 5-phosphate(2-) in the cytosol. 2-Deoxy-D-Ribose 1-Phosphate 1, 5-Phosphomutase Ec:5.4.2.7, encoded by (WP_000816454.1 or SA56_RS15615) or SA56_RS23300. MetaNetX MNXR4396.
- D-Glucose 6-phosphate + NADP+ => 6-phospho-D-glucono-1,5-lactone + H+ + NADPH in the cytosol. glucose 6-phosphate dehydrogenase, encoded by SA56_RS16985 or (WP_000240837.1 or WP_000301711.1).
- 6-phospho-D-glucono-1,5-lactone + H2O => 6-Phospho-D-gluconate + H+ in the cytosol. 6-Phosphogluconolactonase (EC 3.1.1.31), encoded by 1265629.3.4333_32.peg. Rhea 12559; KEGG R02035; MetaNetX MNXR102539.
- D-glucose [periplasm] + H2O [periplasm] + Ubiquinone-8 [cytosol] => D-gluconate [periplasm] + H+ [periplasm] + Ubiquinol-8 [cytosol]. Glucose dehydrogenase (ubiquinone-8 as acceptor), periplasmatic, no gene assigned.
- Sedoheptulose + ATP <=> Sedoheptulose 1-phosphate + ADP + H+ in the cytosol. ATP:Sedoheptulose 1-Phosphotransferase (EC 2.7.1.3), encoded by SA56_RS20910. KEGG R03819.
- 5-Dehydro-D-gluconate + H+ + NADH <=> L-Idonate + NAD+ in the cytosol. L-idonate 5-dehydrogenase (EC 1.1.1.264), encoded by (SA56_RS18805 or SA56_RS26575 or WP_001131634.1 or WP_000453362.1) or (WP_000453362.1 or SA56_RS26575 or WP_001131634.1 or SA56_RS18805). MetaNetX MNXR21918.
- 5-Dehydro-D-gluconate + H+ + NADPH => L-Idonate + NADP+ in the cytosol. L-indonate 5-dehydrogenase (NADP) (EC 1.1.1.264), encoded by (SA56_RS18805 or SA56_RS26575 or WP_001131634.1 or WP_000453362.1) or (WP_001131634.1 or SA56_RS26575 or SA56_RS18805 or WP_000453362.1). MetaNetX MNXR6719.
- alpha-D-Ribose 1-phosphate <=> alpha-D-Ribose 5-phosphate in the cytosol. Phosphopentomutase (EC 5.4.2.-, 5.4.2.2, 5.4.2.7), encoded by (SA56_RS15615 or WP_000816454.1) or SA56_RS23300. MetaNetX MNXR103115.
- ATP + alpha-D-Ribose 5-phosphate <=> AMP + H+ + 5-Phospho-alpha-D-ribose 1-diphosphate in the cytosol. Phosphoribosylpyrophosphate Synthetase (EC 2.7.6.1), encoded by (SA56_RS16520 or WP_001518537.1) or WP_000226841.1. MetaNetX MNXR103215.
- ATP + D-ribose => ADP + H+ + alpha-D-Ribose 5-phosphate in the cytosol. Ribokinase (EC 2.7.1.15), encoded by SA56_RS25425 or WP_001520529.1 or WP_000844730.1 or WP_000350272.1 or SA56_RS24090. MetaNetX MNXR103431.
- ATP + D-ribulose => ADP + H+ + D-ribulose 5-phosphate(2-) in the cytosol. D-Ribulokinase (EC 2.7.1.47), encoded by (SA56_RS23720 or WP_000951827.1) or (SA56_RS21330 or WP_001182167.1).
- ATP + L-Ribulose => ADP + H+ + L-Ribulose 5-phosphate in the cytosol. L-ribulokinase (L-ribulose) (EC 2.7.1.16), encoded by WP_000951827.1 or SA56_RS23720. MetaNetX MNXR5448.
- ATP + D-xylulose => ADP + H+ + D-xylulose 5-phosphate(2-) in the cytosol. Xylulokinase (EC 2.7.1.17), encoded by SA56_RS12640. KEGG R01639; MetaNetX MNXR105255.

Genes: SA56_RS26580, SA56_RS18815, WP_000998688.1, WP_000125688.1, SA56_RS24090, WP_000350272.1, WP_000844730.1, WP_001520529.1, SA56_RS25425, 1265629.3.2290_2.peg, SA56_RS10885, SA56_RS21360, WP_000210991.1, SA56_RS16985, WP_000240837.1, WP_000301711.1, WP_001273722.1, SA56_RS24585, 1265629.3.3345_18.peg, SA56_RS13200, WP_000108340.1, SA56_RS26570, SA56_RS20910, SA56_RS18805, SA56_RS26575, WP_001131634.1, WP_000453362.1, SA56_RS23055, 1265629.3.4333_32.peg, SA56_RS15615, WP_000816454.1, SA56_RS23300, SA56_RS16520, WP_001518537.1, WP_000226841.1, SA56_RS23720, WP_000951827.1, SA56_RS21330, WP_001182167.1, WP_000816286.1, SA56_RS23630, SA56_RS26485, WP_001747576.1, SA56_RS21640, SA56_RS10860, WP_000189741.1, 1265629.3.1701_41.peg, 1265629.3.1933_41.peg, WP_000006778.1, 1265629.3.146_43.peg, 1265629.3.147_44.peg, 1265629.3.1702_42.peg, 1265629.3.931_42.peg, SA56_RS12640

Subsystem: Pentose phosphate pathway